AGORA2 Clostridium butyricum 5521: Peptide metabolism
Organism: Clostridium butyricum 5521
18 reactions and 6 genes.

1. Hydrolysis of L-alanyl-L-aspartate (ALAASP1c), EC 3.4.11.23
   L-alanyl-L-aspartate + H2O <-> L-alanine + L-aspartate  (cytosol)
   Genes: (CBY_RS15795 or CBY_RS12080 or WP_003411209.1) or CBY_RS18315 or CBY_RS16845 or CBY_RS14630
   MetaNetX MNXR63966

2. Hydrolysis of L-alanyl-L-glutamine (ALAGLN1c), EC 3.4.11.23
   L-alanyl-L-glutamine + H2O <-> L-alanine + L-glutamine  (cytosol)
   Genes: (CBY_RS12080 or CBY_RS15795 or WP_003411209.1) or CBY_RS18315 or CBY_RS16845 or CBY_RS14630
   MetaNetX MNXR63967

3. Hydrolysis of L-alanyl-L-glutamate (ALAGLU1c), EC 3.4.11.23
   L-alanyl-L-glutamate + H2O <-> L-alanine + L-glutamate  (cytosol)
   Genes: (WP_003411209.1 or CBY_RS12080 or CBY_RS15795) or CBY_RS18315 or CBY_RS16845 or CBY_RS14630
   MetaNetX MNXR46338

4. Hydrolysis of L-alanylglycine (ALAGLY1c), EC 3.4.11.23
   L-alanylglycine + H2O <-> L-alanine + Glycine  (cytosol)
   Genes: (CBY_RS15795 or CBY_RS12080 or WP_003411209.1) or CBY_RS18315 or CBY_RS16845 or CBY_RS14630
   MetaNetX MNXR63968

5. Hydrolysis of L-alanyl-L-histidine (ALAHIS1c), EC 3.4.11.23
   L-alanyl-L-histidine + H2O <-> L-alanine + L-histidine  (cytosol)
   Genes: (CBY_RS12080 or CBY_RS15795 or WP_003411209.1) or CBY_RS18315 or CBY_RS16845 or CBY_RS14630
   MetaNetX MNXR63969

6. Hydrolysis of L-alanyl-L-leucine (ALALEU1c), EC 3.4.11.23
   L-alanyl-L-leucine + H2O <-> L-alanine + L-leucine  (cytosol)
   Genes: (WP_003411209.1 or CBY_RS12080 or CBY_RS15795) or CBY_RS18315 or CBY_RS16845 or CBY_RS14630
   MetaNetX MNXR14387

7. Hydrolysis of L-alanyl-L-threonine (ALATHR1c), EC 3.4.11.23
   L-alanyl-L-threonine + H2O <-> L-alanine + L-threonine  (cytosol)
   Genes: (CBY_RS12080 or CBY_RS15795 or WP_003411209.1) or CBY_RS18315 or CBY_RS16845 or CBY_RS14630
   MetaNetX MNXR80879

8. Hydrolysis of L-methionyl-L-alanine (METALA1c), EC 3.4.11.23
   H2O + L-methionyl-L-alanine <-> L-alanine + L-methionine  (cytosol)
   Genes: (WP_003411209.1 or CBY_RS12080 or CBY_RS15795) or CBY_RS18315 or CBY_RS16845 or CBY_RS14630
   MetaNetX MNXR80876

9. Hydrolysis of Glycyl-L-methionine (GLYMET1c), EC 3.4.11.23
   Glycyl-L-methionine + H2O <-> Glycine + L-methionine  (cytosol)
   Genes: (CBY_RS12080 or CBY_RS15795 or WP_003411209.1) or CBY_RS18315 or CBY_RS16845 or CBY_RS14630
   MetaNetX MNXR63965

10. Hydrolysis of Glycyl-L-asparagine (GLYASN1c), EC 3.4.11.23
   Glycyl-L-asparagine + H2O <-> L-asparagine + Glycine  (cytosol)
   Genes: (CBY_RS12080 or CBY_RS15795 or WP_003411209.1) or CBY_RS18315 or CBY_RS16845 or CBY_RS14630
   MetaNetX MNXR63971

11. Hydrolysis of Glycyl-L-aspartate (GLYASP1c), EC 3.4.11.23
   Glycyl-L-aspartate + H2O <-> L-aspartate + Glycine  (cytosol)
   Genes: (WP_003411209.1 or CBY_RS12080 or CBY_RS15795) or CBY_RS18315 or CBY_RS16845 or CBY_RS14630
   MetaNetX MNXR63975

12. Hydrolysis of Glycyl-L-glutamine (GLYGLN1c), EC 3.4.11.23
   Glycyl-L-glutamine + H2O <-> L-glutamine + Glycine  (cytosol)
   Genes: (CBY_RS15795 or CBY_RS12080 or WP_003411209.1) or CBY_RS18315 or CBY_RS16845 or CBY_RS14630
   MetaNetX MNXR63972

13. Hydrolysis of Glycyl-L-glutamate (GLYGLU1c), EC 3.4.11.23
   Glycyl-L-glutamate + H2O <-> L-glutamate + Glycine  (cytosol)
   Genes: (CBY_RS15795 or CBY_RS12080 or WP_003411209.1) or CBY_RS18315 or CBY_RS16845 or CBY_RS14630
   MetaNetX MNXR63973

14. Hydrolysis of Glycylleucine (GLYLEUHYDROc), EC 3.4.11.2
   Glycylleucine + H2O <-> Glycine + L-leucine  (cytosol)
   Genes: (CBY_RS12080 or CBY_RS15795 or WP_003411209.1) or CBY_RS18315 or CBY_RS16845 or CBY_RS14630
   MetaNetX MNXR100349

15. Hydrolysis of Glycylphenylalanine (GLYPHEHYc), EC 3.4.11.2
   Glycylphenylalanine + H2O <-> Glycine + L-phenylalanine  (cytosol)
   Genes: (CBY_RS15795 or CBY_RS12080 or WP_003411209.1) or CBY_RS18315 or CBY_RS16845 or CBY_RS14630
   MetaNetX MNXR100357

16. Hydrolysis of Prolylglycine (GLYPROPRO1c), EC 3.4.13.18
   Glycylproline + H2O <-> Glycine + L-proline  (cytosol)
   Genes: (CBY_RS12080 or CBY_RS15795 or WP_003411209.1) or CBY_RS18315 or CBY_RS16845 or CBY_RS14630
   MetaNetX MNXR100360

17. Hydrolysis of Glycyl-L-tyrosine (GLYTYR1c), EC 3.4.11.23
   Glycyl-L-tyrosine + H2O <-> Glycine + L-tyrosine  (cytosol)
   Genes: (WP_003411209.1 or CBY_RS15795 or CBY_RS12080) or CBY_RS18315 or CBY_RS16845 or CBY_RS14630
   MetaNetX MNXR29607

18. Gly-Cys aminopeptidase (AMPTASEGC)
   Gly-Cys + H2O -> L-cysteine + Glycine  (cytosol)
   Genes: (WP_003411209.1 or CBY_RS15795 or CBY_RS12080) or CBY_RS18315 or CBY_RS16845 or CBY_RS14630
   MetaNetX MNXR29604